Phospholipid Biosynthesis CL(19:0cycw7/19:0cycw7/17:0cycw7/16:0) (SMP0121770, PW123078)

Organism: Pseudomonas aeruginosa
Category: Metabolic
Propagated by homology from PW001445

Description
Phospholipids are membrane components in P. aeruginosa. All phospholipids contain sn-glycerol-3-phosphate esterified with fatty acids at the sn-1 and sn-2 positions. The reaction starts from a glycerone phosphate (dihydroxyacetone phosphate) produced in glycolysis. The glycerone phosphate is transformed into an sn-glycerol 3-phosphate (glycerol 3 phosphate) by NADPH-driven glycerol-3-phosphate dehydrogenase. sn-Glycerol 3-phosphate is transformed to a 1-acyl-sn-glycerol 3-phosphate (lysophosphatidic acid). This can be achieved by an sn-glycerol-3-phosphate acyltransferase that interacts either with a long-chain acyl-CoA or with an acyl-[acp]. The 1-acyl-sn-glycerol 3-phosphate is transformed into a 1,2-diacyl-sn-glycerol 3-phosphate (phosphatidic acid) through a 1-acylglycerol-3-phosphate O-acyltransferase. This compound is then converted into a CPD-diacylglycerol through a CTP phosphatidate cytididyltransferase. CPD-diacylglycerol can be transformed either into an L-1-phosphatidylserine or an L-1-phosphatidylglycerol-phosphate through a phosphatidylserine synthase or a phosphatidylglycerophosphate synthase, respectively. The L-1-phosphatidylserine transforms into L-1-phosphatidylethanolamine through a phosphatidylserine decarboxylase. On the other hand, L-1-phosphatidylglycerol-phosphate gets transformed into an L-1-phosphatidyl-glycerol through a phosphatidylglycerophosphatase. These 2 products combine to produce a cardiolipin and an ethanolamine. The L-1 phosphatidyl-glycerol can also interact with cardiolipin synthase resulting in a glycerol and a cardiolipin.

Proteins
Cardiolipin synthase A (clsA, B7V5T6); acyl-[acp]; Phosphatidylserine decarboxylase proenzyme (psd, A6VD70); Glycerol-3-phosphate acyltransferase (plsB, B7V2U0)

Metabolites
11,12-Methyleneoctadecanoyl-CoA; CDP-DG(17:0cycw7/16:0); CDP-DG(19:0cycw7/19:0cycw7); CL(19:0cycw7/19:0cycw7/17:0cycw7/16:0); Carbon dioxide; Coenzyme A; Cytidine monophosphate; Cytidine triphosphate; Dihydroxyacetone phosphate; Ethanolamine; Glycerol; Glycerol 3-phosphate; Hydrogen Ion; L-Serine; LPA(19:0cycw7/0:0); NADP; NADPH; PA(19:0cycw7/19:0cycw7); PE(19:0cycw7/19:0cycw7); PG(17:0cycw7/16:0); PG(19:0cycw7/19:0cycw7); PGP(17:0cycw7/16:0); PS(19:0cycw7/19:0cycw7); Phosphate; Pyrophosphate; Water; a holo-[acyl-carrier protein]

Steps
1. Dihydroxyacetone phosphate + Hydrogen Ion + NADPH => NADP + Glycerol 3-phosphate; enzyme: glycerol-3-phosphate dehydrogenase (aerobic); EC 1.1.1.94
2. CDP-DG(17:0cycw7/16:0) + Glycerol 3-phosphate => Cytidine monophosphate + Hydrogen Ion + PGP(17:0cycw7/16:0); EC 2.7.8.5
3. Water + PGP(17:0cycw7/16:0) => PG(17:0cycw7/16:0) + Phosphate; enzyme: phosphatidylglycerophosphatase
4. PG(17:0cycw7/16:0) + PG(19:0cycw7/19:0cycw7) => Glycerol + CL(19:0cycw7/19:0cycw7/17:0cycw7/16:0); enzyme: cardiolipin synthase (clsA); EC 2.7.8.-
5. acyl-[acp] + Glycerol 3-phosphate => a holo-[acyl-carrier protein] + LPA(19:0cycw7/0:0); enzyme: Glycerol-3-phosphate acyltransferase (plsB); EC 2.3.1.15
6. LPA(19:0cycw7/0:0) + acyl-[acp] => a holo-[acyl-carrier protein] + PA(19:0cycw7/19:0cycw7); EC 2.3.1.51
7. Cytidine triphosphate + Hydrogen Ion + PA(19:0cycw7/19:0cycw7) => CDP-DG(19:0cycw7/19:0cycw7) + Pyrophosphate
8. CDP-DG(19:0cycw7/19:0cycw7) + L-Serine => Cytidine monophosphate + PS(19:0cycw7/19:0cycw7) + Hydrogen Ion
9. PS(19:0cycw7/19:0cycw7) + Hydrogen Ion => PE(19:0cycw7/19:0cycw7) + Carbon dioxide; enzyme: Phosphatidylserine decarboxylase proenzyme (psd)
10. PG(17:0cycw7/16:0) + PE(19:0cycw7/19:0cycw7) => Ethanolamine + CL(19:0cycw7/19:0cycw7/17:0cycw7/16:0)
11. LPA(19:0cycw7/0:0) + 11,12-Methyleneoctadecanoyl-CoA => Coenzyme A + PA(19:0cycw7/19:0cycw7)
12. 11,12-Methyleneoctadecanoyl-CoA + Glycerol 3-phosphate => Coenzyme A + LPA(19:0cycw7/0:0); enzyme: Glycerol-3-phosphate acyltransferase (plsB)

Linked pathways
Glycolysis and Pyruvate Dehydrogenase (SMP0000807) via Dihydroxyacetone phosphate